NaH2_transposed_filled_constrained (YahyaFarooqi/AntiGEM), a genome-scale metabolic model of Bacillus subtilis subsp. subtilis str. 168: subsystems with one or two reactions
The model file names no subsystems; reactions are grouped by the subsystem or pathway that their identifiers have in BiGG, VMH, KEGG or MetaCyc, so a group may be only a fragment of its pathway.

- 2-Oxoglutarate + H+ + Isochorismate -> 2-Succinyl-6-hydroxy-2,4-cyclohexadiene-1-carboxylate + CO2 + Pyruvate in the cytosol. 2 succinyl 6 hydroxy 2 4 cyclohexadiene 1 carboxylate synthase (EC 4.1.1.71, 4.2.99.20, 2.5.1.64, 2.2.1.9, 4.1.3.-), encoded by menD.
Subsystem: Ubiquinone and other terpenoid-quinone biosynthesis

- Acetyl-CoA + Phosphate -> Acetyl phosphate + CoA in the cytosol. Phosphotransacetylase (EC 2.3.1.8), encoded by pta.
- Acetyl phosphate + ADP -> Acetate + ATP in the cytosol. Acetate kinase (EC 2.7.2.15, 2.7.2.1), encoded by ackA.
Subsystem: Pyruvate metabolism

- (S)-2-Acetolactate + H+ -> R Acetoin + CO2 in the cytosol. Acetolactate decarboxylase (EC 4.1.1.5), encoded by alsD.
Subsystem: Carbohydrate Metabolism

- Adenosine 5'-phosphosulfate + Reduced thioredoxin -> AMP + 2 H+ + Sulfite + Oxidized thioredoxin in the cytosol. Adenosine 5'-phosphosulfate reductase; (EC 1.8.4.10), encoded by cysH.
Subsystem: Sulfur metabolism

- R Acetoin + CoA + NAD+ -> Acetaldehyde + Acetyl-CoA + H+ + NADH in the cytosol. Acetoin dehydrogenase, encoded by (acuA and acuB and acuC) or (acoA and acoB and acoC and acoL).
Subsystem: Alternate Carbon, Butanediol Metabolism

- 1,4-Dihydroxy-2-naphthoate + All-trans-Heptaprenyl diphosphate + NAD+ -> 2 Demethylmenaquinone 7 + CO2 + NADH + Diphosphate in the cytosol. 1 4 dihydroxy 2 naphthoate octaprenyltransferase, encoded by menA.
- 2 Demethylmenaquinone 7 + S-Adenosyl-L-methionine + NADPH -> S-Adenosyl-L-homocysteine + Menaquinol 7 + NADP+ in the cytosol. S adenosylmethione2 demthylmenaquinone methyltransferase  menaquinone 7, encoded by menG.
Subsystem: Coenzymes and prosthetic groups

- 5-amino-1-(5-phospho-D-ribosyl)imidazole + ATP + CO2 + H2O -> 5-amino-1-(5-phospho-D-ribosyl)imidazole-4-carboxylate + ADP + 2 H+ + Phosphate in the cytosol. Phosphoribosylaminoimidazole carboxylase  ATP dependent, encoded by purE and purK.
Subsystem: Purine metabolism (De novo)

- ATP + H2O -> ADP + H+ + Phosphate in the cytosol. ATP maintenance requirement (EC 3.6.1.5, 3.6.3.34, 3.6.3.20, 3.6.3.53, 3.6.3.8, 3.6.3.32, 3.6.4.12, 3.6.3.48, 3.6.3.40, 3.6.3.9, 3.6.3.23, 3.6.3.22, 3.6.3.54, 3.6.3.1, 3.6.1.8, 3.6.3.29, 3.6.3.17, 3.6.3.50, 3.6.3.39, 3.6.3.19, 3.6.3.4, 3.6.3.35, 3.6.3.16, 3.6.4.4, 3.6.3.37, 3.6.4.8, 3.6.3.31, 3.6.3.6, 3.6.4.5, 3.6.3.52, 3.6.3.2, 3.6.3.14, 3.6.3.51, 3.6.3.25, 3.6.3.38, 3.6.3.33, 3.6.3.43, 3.6.4.10, 3.6.4.13, 3.6.3.3, 3.6.3.10, 3.6.3.24, 3.6.3.44, 3.6.3.15, 3.6.3.5, 3.6.1.3, 3.6.1.15, 3.6.4.2, 3.6.4.3, 3.6.3.42, 3.6.3.11, 3.6.3.28, 3.6.3.30, 3.6.4.1, 3.6.4.11, 3.6.3.47, 3.6.4.6, 3.6.3.36, 3.6.3.21, 3.6.3.12, 3.6.3.18, 3.6.3.26, 3.6.3.27, 3.6.3.7, 3.6.4.9, 3.6.4.7, 3.6.3.46, 3.6.3.41, 3.6.3.49), no gene assigned.
- 0.000367 10-Formyltetrahydrofolate + 0.266902 L-Alanine + 0.00467 AMP + 0.193021 L-Arginine + 0.147987 L-Asparagine + 0.148014 L-Aspartate + 105.053 ATP + 0.003205 Calcium + 5e-06 Cardiolipin B subtilis + 0.000251 CDP + 0.001042 CMP + 0.038902 CTP + 0.05699 L-Cysteine + 0.00011 Diglucosyl 1 2 diacylglycerol + 0.022982 DATP + 0.01738 DCTP + 0.017398 DGTP + 0.022899 DTTP + 0.00345 Iron (Fe3+) + 0.00018 GDP + 0.260335 L-Glutamine + 0.260378 L-Glutamate + 0.408288 Glycine + 0.000503 GMP + 0.003624 Glycerol teichoic acid n45 unlinked unsubstituted + 0.002347 Glycerol teichoic acid n45 unlinked D ala substituted + 0.001819 Glycerol teichoic acid n45 unlinked glucose substituted + 0.062667 GTP + 105 H2O + 0.081739 L-Histidine + 0.269905 L-Isoleucine + 0.706312 Potassium + 0.346445 L-Leucine + 7e-06 Lipoteichoic acid n24 linked glucose substituted + 6e-06 Lipoteichoic acid n24 linked N acetyl D glucosamine + 1.8e-05 Lipoteichoic acid n24 linked D alanine substituted + 1.5e-05 Lipoteichoic acid n24 linked unsubstituted + 0.323093 L-Lysine + 2.2e-05 Lysylphophatidylglycerol + 8.6e-05 Monoglucosyl 1 2 diacylglycerol + 0.113326 L-Methionine + 0.101714 Magnesium + 0.000266 Menaquinol 7 + 0.016164 NAD+ + 0.000934 NADP+ + 0.000216 NADPH + 0.101817 Peptidoglycan subunit of Bacillus subtilis + 0.000176 Phosphatidylglycerol B subtils + 0.175939 L-Phenylalanine + 0.000918 Diphosphate + 0.160642 L-Proline + 0.00056 Phosphatidylethanolamine B subtilis + 0.216213 L-Serine + 6.6e-05 Triglucosyl 1 2 diacylglycerol + 0.003112 Minor teichoic acid acetylgalactosamine glucose phosphate n30 + 0.186317 L-Threonine + 0.054336 L-Tryptophan + 0.110824 L-Tyrosine + 0.041501 UTP + 0.306734 L-Valine -> 104.997 ADP + 105 H+ + 104.986 Phosphate in the cytosol. B subtilis biomass  demand, no gene assigned.
Subsystem: Biomass and maintenance functions

- D-Glyceraldehyde + H+ + NADPH -> Glycerol + NADP+ in the cytosol. Alcohol dehydrogenase  glycerol  NADP (EC 1.1.1.372, 1.1.1.72, 1.1.1.21, 1.1.1.2), encoded by akrN or iolS. Closed in the default model.
Subsystem: Glycerolipid metabolism

- ADP [cytosol] + 4 H+ [extracellular space] + Phosphate [cytosol] -> ATP [cytosol] + H2O [cytosol] + 3 H+ [cytosol]. ATP synthase (four protons for one ATP) (EC 3.6.3.14), encoded by atpI and atpB and atpE and atpF and atpH and atpA and atpG and atpD and atpC.
- H+ + NADPH + Oxidized thioredoxin -> NADP+ + Reduced thioredoxin in the cytosol. Thioredoxin reductase (NADPH) (EC 1.8.1.9, 1.6.4.5), encoded by trxB or trxBB or ffoR.
Subsystem: Oxidative Phosphorylation

- ATP + Ammonium + UTP -> ADP + CTP + 2 H+ + Phosphate in the cytosol. CTP synthase  NH3 (EC 6.3.4.2), encoded by pyrG.
- Ammonium + Thymine -> 5-Methylcytosine + H2O + H+ in the cytosol. 5-Methylcytosine aminohydrolase (EC 3.5.4.1), encoded by tadA.
Subsystem: Nucleotide Metabolism

- 2 Hydrogen peroxide -> 2 H2O + O2 in the cytosol. Catalase (EC 1.11.1.21, 1.11.1.6), encoded by katA or katE or katX.
Subsystem: ROS Detoxification

- Farnesyl diphosphate + Isopentenyl diphosphate -> Geranylgeranyl diphosphate + Diphosphate in the cytosol. Farnesyltranstransferase (EC 2.5.1.29), no gene assigned.
Subsystem: Cholesterol metabolism

- ATP + Deoxyguanosine -> ADP + DGMP + H+ in the cytosol. Deoxyguanosine kinase (EC 2.7.1.74, 2.7.1.145, 2.7.1.113), encoded by dgk.
- ADP + DAMP + H+ -> ATP + Deoxyadenosine in the cytosol. Deoxyadenosine kinase (EC 2.7.1.74, 2.7.1.145, 2.7.1.76), encoded by dck.
Subsystem: Purine metabolism

- Geranylgeranyl diphosphate + Isopentenyl diphosphate -> All trans Pentaprenyl diphosphate + Diphosphate in the cytosol. Geranylgeranyltranstransferase (EC 2.5.1.81), no gene assigned.
- Isopentenyl diphosphate + All trans Pentaprenyl diphosphate -> All trans Hexaprenyl diphosphate + Diphosphate in the cytosol. Trans pentaprenyltranstransferase (EC 2.5.1.-), no gene assigned.
Subsystem: Terpenoid backbone biosynthesis

- Dihydroneopterin -> 2 Amino 4 hydroxy 6 hydroxymethyl 7 8 dihydropteridine + Glycolaldehyde in the cytosol. Dihydroneopterin aldolase, encoded by folB.
Subsystem: Folate biosynthesis

- CO2 + H2O -> H+ + Bicarbonate in the cytosol. HCO3 equilibration reaction (EC 4.2.1.1), no gene assigned.
Subsystem: Butanoate metabolism

- CTP + Glycerol 3-phosphate + H+ -> CDPglycerol + Diphosphate in the cytosol. Glycerol-3-phosphate cytidylyltransferase (EC 2.7.7.39), encoded by tagD.
- All trans Hexaprenyl diphosphate + Isopentenyl diphosphate -> All-trans-Heptaprenyl diphosphate + Diphosphate in the cytosol. Trans-hexaprenyltranstransferase (EC 2.5.1.-), encoded by hepS and hepT.
Subsystem: Teichoic acid biosynthesis

- Dihydroxyacetone phosphate + H+ + NADH -> Glycerol 3-phosphate + NAD+ in the cytosol. Glycerol 3 phosphate dehydrogenase  NAD (EC 1.1.1.8, 1.1.1.94), encoded by gpsA.
Subsystem: Glycerophospholipid metabolism

- ATP + L-Glutamate + Ammonium -> ADP + L-Glutamine + H+ + Phosphate in the cytosol. Glutamine synthetase (EC 6.3.1.2), encoded by glnA.
- L-Glutamate + H2O + NAD+ -> 2-Oxoglutarate + H+ + NADH + Ammonium in the cytosol. Glutamate dehydrogenase  NAD (EC 1.4.1.3, 1.4.1.2, 1.4.1.4), encoded by gudB or rocG.
Subsystem: Glutamate metabolism

- ATP + (R)-Glycerate -> 3-Phospho-D-glycerate + ADP + H+ in the cytosol. Glycerate kinase (EC 2.7.1.31), encoded by glxK.
Subsystem: Glyoxylate Metabolism

- Glycolate + O2 -> Glyoxylate + Hydrogen peroxide in the cytosol. Glycolate oxidase (EC 1.1.3.15), encoded by glcD.
- Glyoxylate + H2O + NAD+ -> 2 H+ + NADH + Oxalate in the cytosol. Glyoxylate oxidase, encoded by dhaS or aldY or aldX. Closed in the default model.
Subsystem: Glyoxylate and dicarboxylate metabolism

- Cytosine + Alpha-D-Ribose 1-phosphate -> Cytidine + Phosphate in the cytosol. Pyrimidine-nucleoside phosphorylase (cytosine) (EC 2.4.2.2), encoded by pdp.
Subsystem: Pyrimidine metabolism

- H2O + Diphosphate -> H+ + 2 Phosphate in the cytosol. Inorganic diphosphatase (EC 3.6.1.1), encoded by ppaC.
Subsystem: Anaplerotic Reactions

- ATP + H+ + Sulfate -> Adenosine 5'-phosphosulfate + Diphosphate in the cytosol. Sulfate adenylyltransferase (EC 2.7.7.4), encoded by sat.
Subsystem: Nucleotides

- 4 H+ + 3 NADPH + Sulfite -> 3 H2O + Hydrogen sulfide + 3 NADP+ in the cytosol. Sulfite reductase  NADPH2 (EC 1.8.1.2), encoded by cysI or cysJ.
Subsystem: Phosphate and sulfur

- UDP-N-acetyl-D-glucosamine -> UDP N acetyl D galactosamine in the cytosol. UDP N acetylglucosamine 4 epimerase (EC 5.1.3.7, 5.1.3.2), encoded by ytcB or galE.
Subsystem: Aminosugars metabolism